Gut microbiome atlas model msp_0136: Phenylalanine metabolism
Organism: Prevotella sp. P4-51 & PA-67 & P5-64 & P5-108 & CAG:474 (metagenomic species pangenome msp_0136)
6 reactions.
The model file names no subsystems; reactions are grouped by the subsystem or pathway that their identifiers have in BiGG, VMH, KEGG or MetaCyc, so a group may be only a fragment of its pathway.

1. L-Phenylalanine:2-oxoglutarate aminotransferase, EC 2.6.1.1, 2.6.1.1, 2.6.1.9, 2.6.1.5, 2.6.1.57, 2.6.1.58, 2.6.1.9
   2-Oxoglutarate + L-Phenylalanine <=> L-Glutamate + Phenylpyruvate  (cytosol)

2. Phenylpyruvate keto-enol-isomerase, EC 5.3.2.1
   enol-Phenylpyruvate => Phenylpyruvate  (cytosol)

3. N-Benzoylglycine amidohydrolase, EC 3.5.1.32
   H2O + Hippurate <=> Glycine + Benzoate  (cytosol)

4. S-Adenosyl-L-methionine:caffeoyl-CoA 3-O-methyltransferase, EC 2.1.1.104
   S-Adenosyl-L-methionine + Caffeoyl-CoA => S-Adenosyl-homocysteine + H+ + Feruloyl-CoA  (cytosol)

5. Phenylacetate:CoA ligase, EC 6.2.1.30
   ATP + CoA + PACT => PPi + AMP + Phenylacetyl-CoA  (cytosol)

6. (3S)-3-hydroxyacyl-CoA hydro-lyase, EC 4.2.1.17
   H2O + 5-Carboxy-2-pentenoyl-CoA => (3S)-3-Hydroxyadipyl-CoA  (cytosol)